Ubiquinone and other terpenoid-quinone biosynthesis in Bacteroides vulgatus ERR2230128
Subsystem of AGORA2 Bacteroides vulgatus ERR2230128, a genome-scale metabolic model of Bacteroides vulgatus ERR2230128, version 2.01. It holds 23 reactions and 5 genes.

1. Chorismate pyruvate lyase, EC 4.1.3.40
   chorismate => 4-hydroxybenzoate + Pyruvate  (cytosol)

2. Hydroxybenzoate octaprenyltransferase, EC 2.5.1.39
   4-hydroxybenzoate + all-trans-Octaprenyl diphosphate => 3-Octaprenyl-4-hydroxybenzoate + Diphosphate  (cytosol)

3. Octaprenyl-hydroxybenzoate decarboxylase, EC 4.1.1.-
   3-Octaprenyl-4-hydroxybenzoate + H+ => 2-Octaprenylphenol + CO2  (cytosol)

4. 2-Octaprenylphenol hydroxylase (anaerobic)
   2-Octaprenylphenol + 2 ATP + 3 H2O + NAD+ => 2-Octaprenyl-6-hydroxyphenol + 2 ADP + 3 H+ + NADH + 2 phosphate  (cytosol)

5. 2-octaprenyl-6-hydroxyphenol methylase, EC 2.1.1.222, 2.1.1.64
   2-Octaprenyl-6-hydroxyphenol + S-Adenosyl-L-methionine => 2-Octaprenyl-6-methoxyphenol + S-Adenosyl-L-homocysteine + H+  (cytosol)

6. 2-octaprenyl-6-methoxyphenol hydroxylase (anaerobic), EC 1.14.13.-
   2-Octaprenyl-6-methoxyphenol + 2 ATP + 3 H2O + NAD+ => 2-Octaprenyl-6-methoxy-1,4-benzoquinol + 2 ADP + 3 H+ + NADH + 2 phosphate  (cytosol)

7. 2-Octaprenyl-6-methoxy-benzoquinol methylase, EC 2.1.1.201
   2-Octaprenyl-6-methoxy-1,4-benzoquinol + S-Adenosyl-L-methionine => 2-Octaprenyl-3-methyl-6-methoxy- 1,4-benzoquinol + S-Adenosyl-L-homocysteine + H+  (cytosol)

8. 2-Octaprenyl-3-methyl-6-methoxy-1,4-benzoquinol hydroxylase (anaerobic), EC 1.14.13.-
   2-Octaprenyl-3-methyl-6-methoxy- 1,4-benzoquinol + 2 ATP + 3 H2O + NAD+ => 2-Octaprenyl-3-methyl-5-hydroxy-6-methoxy-1,4-benzoquinol + 2 ADP + 3 H+ + NADH + 2 phosphate  (cytosol)

9. 3-Dimethylubiquinonol 3-methyltransferase, EC 2.1.1.64
   2-Octaprenyl-3-methyl-5-hydroxy-6-methoxy-1,4-benzoquinol + S-Adenosyl-L-methionine => S-Adenosyl-L-homocysteine + H+ + Ubiquinol-8  (cytosol)

10. S-adenosylmethione,2-demthylmenaquinone methyltransferase (menaquinone 7)
   S-Adenosyl-L-homocysteine + Menaquinol 7 + NADP+ => 2-Demethylmenaquinone 7 + S-Adenosyl-L-methionine + NADPH  (cytosol)

11. 1,4-dihydroxy-2-naphthoate polyprenyltransferase, EC 2.5.1.74
   2-Demethylmenaquinone 7 + CO2 + NADH + Diphosphate => 1,4-Dihydroxy-2-naphthoate + all-trans-Heptaprenyl diphosphate + NAD+  (cytosol)

12. 1,4-dihydroxy-2-naphthoate octaprenyltransferase
   1,4-Dihydroxy-2-naphthoate + all-trans-Octaprenyl diphosphate => 2-Demethylmenaquinone 8 + CO2 + H+ + Diphosphate  (cytosol)

13. S-adenosylmethione:2-demthylmenaquinone methyltransferase (menaquinone 8)
   2-Demethylmenaquinone 8 + S-Adenosyl-L-methionine <=> S-Adenosyl-L-homocysteine + H+ + Menaquinone 8  (cytosol)

14. 1,4-dihydroxy-2-naphthoate octaprenyltransferase, EC 2.5.1.74
   1,4-Dihydroxy-2-naphthoate + H+ + all-trans-Octaprenyl diphosphate => 2-Demethylmenaquinol 8 + CO2 + Diphosphate  (cytosol)

15. S-adenosylmethione:2-demthylmenaquinole methyltransferase (menaquinone 8), EC 2.1.1.163
   2-Demethylmenaquinol 8 + S-Adenosyl-L-methionine => S-Adenosyl-L-homocysteine + H+ + Menaquinol 8  (cytosol)

16. 2 succinyl 6 hydroxy 2 4 cyclohexadiene 1 carboxylate synthase, EC 4.2.99.20, 2.2.1.9
   2-Oxoglutarate + H+ + Isochorismate <=> 2-Succinyl-6-hydroxy-2,4-cyclohexadiene-1-carboxylate + CO2 + Pyruvate  (cytosol)

17. O-succinylbenzoate-CoA synthase, EC 4.2.1.-
   2-Succinyl-6-hydroxy-2,4-cyclohexadiene-1-carboxylate => H2O + o-Succinylbenzoate  (cytosol)
   Genes: ERR2230128.contigs.RAST.CDS.428

18. o-succinylbenzoate-CoA ligase, EC 6.2.1.26
   ATP + CoA + o-Succinylbenzoate => AMP + Diphosphate + O-Succinylbenzoyl-CoA  (cytosol)
   Genes: ERR2230128.contigs.RAST.CDS.427

19. 1,4-dihydroxy-2-naphthoyl-CoA synthase
   H+ + O-Succinylbenzoyl-CoA => 1,4-Dihydroxy-2-naphthoyl-CoA + H2O  (cytosol)
   Genes: ERR2230128.contigs.RAST.CDS.429

20. 1,4-dihydroxy-2-naphthoyl-CoA hydrolase
   1,4-Dihydroxy-2-naphthoyl-CoA + H2O => CoA + 1,4-Dihydroxy-2-naphthoate + H+  (cytosol)

21. naphthoate synthase, EC 4.1.3.36
   O-Succinylbenzoyl-CoA => CoA + 1,4-Dihydroxy-2-naphthoate  (cytosol)
   Genes: ERR2230128.contigs.RAST.CDS.429

22. isochorismate synthase, EC 5.4.99.6
   chorismate <=> Isochorismate  (cytosol)
   Genes: ERR2230128.contigs.RAST.CDS.431 or ERR2230128.contigs.RAST.CDS.431

23. 2-succinyl-5-enolpyruvyl-6-hydroxy-3-cyclohexene-1-carboxylic-acid synthase, EC 2.2.1.9
   2-Oxoglutarate + H+ + Isochorismate => 2-Succinyl-5-enolpyruvyl-6-hydroxy-3-cyclohexene-1-carboxylate + CO2  (cytosol)
   Genes: ERR2230128.contigs.RAST.CDS.430